# Cardiolipin Biosynthesis CL(16:1(9Z)/20:4(5Z,8Z,11Z,14Z)/20:4(5Z,8Z,11Z,14Z)/22:6(4Z,7Z,10Z,13Z,16Z,19Z)) (SMP0069244, PW070257)

Organism: Mus musculus
Category: Metabolic

## Summary
Cardiolipin (CL) is an important component of the inner mitochondrial membrane where it constitutes about 20% of the total lipid composition. It is essential for the optimal function of numerous enzymes that are involved in mitochondrial energy metabolism (Wikipedia). Cardiolipin biosynthesis occurs mainly in the mitochondria, but there also exists an alternative synthesis route for CDP-diacylglycerol that takes place in the endoplasmic reticulum. This second route may supplement this pathway. All membrane-localized enzymes are coloured dark green in the image. First, dihydroxyacetone phosphate (or glycerone phosphate) from glycolysis is used by the cytosolic enzyme glycerol-3-phosphate dehydrogenase [NAD(+)] to synthesize sn-glycerol 3-phosphate. Second, the mitochondrial outer membrane enzyme glycerol-3-phosphate acyltransferase esterifies an acyl-group to the sn-1 position of sn-glycerol 3-phosphate to form 1-acyl-sn-glycerol 3-phosphate (lysophosphatidic acid or LPA). Third, the enzyme 1-acyl-sn-glycerol-3-phosphate acyltransferase converts LPA into phosphatidic acid (PA or 1,2-diacyl-sn-glycerol 3-phosphate) by esterifying an acyl-group to the sn-2 position of the glycerol backbone. PA is then transferred to the inner mitochondrial membrane to continue cardiolipin synthesis. Fourth, magnesium-dependent phosphatidate cytidylyltransferase catalyzes the conversion of PA into CDP-diacylglycerol. Fifth, CDP-diacylglycerol--glycerol-3-phosphate 3-phosphatidyltransferase synthesizes phosphatidylglycerophosphate (PGP). Sixth, phosphatidylglycerophosphatase and protein-tyrosine phosphatase dephosphorylates PGP to form phosphatidylglycerol (PG). Last, cardiolipin synthase catalyzes the synthesis of cardiolipin by transferring a phosphatidyl group from a second CDP-diacylglycerol to PG. It requires a divalent metal cation cofactor.

## Reactions and transport
1. NADH + Dihydroxyacetone phosphate + Hydrogen Ion => NAD + Glycerol 3-phosphate; enzyme: Glycerol-3-phosphate dehydrogenase [NAD(+)], cytoplasmic (Gpd1)
2. Palmitoleyl-CoA + Glycerol 3-phosphate => Coenzyme A + LPA(16:1(9Z)/0:0); enzyme: Glycerol-3-phosphate acyltransferase 1, mitochondrial (Gpam)
3. LPA(16:1(9Z)/0:0) + Arachidonyl-CoA => Coenzyme A + PA(16:1(9Z)/20:4(5Z,8Z,11Z,14Z)); enzyme: 1-acyl-sn-glycerol-3-phosphate acyltransferase epsilon (Agpat5)
4. Transport: PA(16:1(9Z)/20:4(5Z,8Z,11Z,14Z)) [Mitochondrial Outer Membrane] => PA(16:1(9Z)/20:4(5Z,8Z,11Z,14Z)) [Mitochondrial Inner Membrane]
5. Cytidine triphosphate + PA(16:1(9Z)/20:4(5Z,8Z,11Z,14Z)) => Pyrophosphate + CDP-DG(16:1(9Z)/20:4(5Z,8Z,11Z,14Z)); enzyme: Phosphatidate cytidylyltransferase 2 (Cds2); EC 2.7.7.41
6. CDP-DG(16:1(9Z)/20:4(5Z,8Z,11Z,14Z)) + Glycerol 3-phosphate => Cytidine monophosphate + PGP(16:1(9Z)/20:4(5Z,8Z,11Z,14Z)); enzyme: CDP-diacylglycerol--glycerol-3-phosphate 3-phosphatidyltransferase, mitochondrial (Pgs1); EC 2.7.8.5
7. Water + PGP(16:1(9Z)/20:4(5Z,8Z,11Z,14Z)) => Phosphate + PG(16:1(9Z)/20:4(5Z,8Z,11Z,14Z)); enzyme: Phosphatidylglycerophosphatase and protein-tyrosine phosphatase 1 (Ptpmt1)
8. CDP-DG(20:4(5Z,8Z,11Z,14Z)/22:6(4Z,7Z,10Z,13Z,16Z,19Z)) + PG(16:1(9Z)/20:4(5Z,8Z,11Z,14Z)) => Cytidine monophosphate + CL(16:1(9Z)/20:4(5Z,8Z,11Z,14Z)/20:4(5Z,8Z,11Z,14Z)/22:6(4Z,7Z,10Z,13Z,16Z,19Z)); enzyme: Cardiolipin synthase (CMP-forming) (Crls1)

## Linked pathways
Glycolysis via Dihydroxyacetone phosphate

## Proteins
Glycerol-3-phosphate acyltransferase 1, mitochondrial (Gpam, Q61586); Phosphatidylglycerophosphatase and protein-tyrosine phosphatase 1 (Ptpmt1, Q66GT5); CDP-diacylglycerol--glycerol-3-phosphate 3-phosphatidyltransferase, mitochondrial (Pgs1, Q8BHF7); Phosphatidate cytidylyltransferase 2 (Cds2, Q99L43); 1-acyl-sn-glycerol-3-phosphate acyltransferase epsilon (Agpat5, Q9D1E8); Cardiolipin synthase (CMP-forming) (Crls1, Q80ZM8); Glycerol-3-phosphate dehydrogenase [NAD(+)], cytoplasmic (Gpd1, P13707)

## Metabolites
Arachidonyl-CoA; CDP-DG(16:1(9Z)/20:4(5Z,8Z,11Z,14Z)); CDP-DG(20:4(5Z,8Z,11Z,14Z)/22:6(4Z,7Z,10Z,13Z,16Z,19Z)); CL(16:1(9Z)/20:4(5Z,8Z,11Z,14Z)/20:4(5Z,8Z,11Z,14Z)/22:6(4Z,7Z,10Z,13Z,16Z,19Z)); Coenzyme A; Cytidine monophosphate; Cytidine triphosphate; Dihydroxyacetone phosphate; Glycerol 3-phosphate; Hydrogen Ion; LPA(16:1(9Z)/0:0); NAD; NADH; PA(16:1(9Z)/20:4(5Z,8Z,11Z,14Z)); PG(16:1(9Z)/20:4(5Z,8Z,11Z,14Z)); PGP(16:1(9Z)/20:4(5Z,8Z,11Z,14Z)); Palmitoleyl-CoA; Phosphate; Pyrophosphate; Water